One subsystem of Skeletal Muscle ['T1(81461)'] (ACabbia/tissueModels-distance), a genome-scale metabolic model of an organism or community that the file does not name: 22 reactions and 27 genes.
The model file names no subsystems; reactions are grouped by the subsystem or pathway that their identifiers have in BiGG, VMH, KEGG or MetaCyc, so a group may be only a fragment of its pathway.

- 3-(4-hydroxyphenyl)pyruvate + dioxygen => CO2 + homogentisate in the cytoplasm. 4-Hydroxyphenylpyruvate:oxygen oxidoreductase (EC 1.13.11.27), encoded by HGNC:5147.
- homogentisate + dioxygen => 4-maleylacetoacetate + H+ in the cytoplasm. Homogentisate:oxygen 1,2-oxidoreductase (decyclizing) (EC 1.13.11.5), encoded by HGNC:4892.
- 4-maleylacetoacetate => 4-fumarylacetoacetate(2-) in the cytoplasm. maleylacetoacetate isomerase (EC 5.2.1.2), encoded by HGNC:4643 or HGNC:4643 or HGNC:4643.
- 4-fumarylacetoacetate(2-) + H2O => acetoacetate + fumarate(2-) + H+ in the cytoplasm. fumarylacetoacetase (EC 3.7.1.2), encoded by HGNC:3579.
- H2O + noradrenaline + dioxygen => 3,4-dihydroxymandelaldehyde + hydrogen peroxide + ammonium in the cytoplasm. 4-[(1R)-2-Amino-1-hydroxyethyl]-1,2-benzenediol:oxygen oxidoreductase(deaminating)(flavin-containing) (EC 1.4.3.4), encoded by HGNC:6833 or HGNC:6834.
- 3,4-dihydroxymandelaldehyde + H+ + NADH(2-) <=> 3,4-dihydroxyphenylethyleneglycol + NAD(1-) in the cytoplasm. 3,4-Dihydroxyphenylethyleneglycol:NAD+ oxidoreductase (EC 1.1.1.1), encoded by HGNC:16354 or (HGNC:249 and HGNC:250) or (HGNC:249 and HGNC:251) or (HGNC:250 and HGNC:251) or HGNC:252 or HGNC:253 or HGNC:255 or HGNC:256.
- 3-Methoxy-4-hydroxyphenylglycolaldehyde + H2O + NAD(1-) => vanillylmandelate + 2 H+ + NADH(2-) in the cytoplasm. 3-Methoxy-4-hydroxyphenylglycolaldehyde:NAD+ oxidoreductase (EC 1.2.1.5), encoded by HGNC:405 or HGNC:409 or HGNC:410 or HGNC:411.
- formaldehyde + glutathionate(1-) + NAD(1-) <=> S-formylglutathionate(1-) + H+ + NADH(2-) in the cytoplasm. formaldehyde dehydrogenase (EC 1.1.1.284, 1.2.1.1), encoded by HGNC:253.
- S-formylglutathionate(1-) + H2O => formate + glutathionate(1-) + H+ in the cytoplasm. S-Formylglutathione hydralase, encoded by HGNC:3465.
- S-adenosyl-L-methionine + noradrenaline => adrenaline + S-adenosyl-L-homocysteine + H+ in the cytoplasm. noradrenaline N-methyltransferase (EC 2.1.1.28), encoded by HGNC:9160.
- adrenaline + H2O + dioxygen => 3,4-dihydroxymandelaldehyde + hydrogen peroxide + methylammonium in the cytoplasm. 4-[(1R)-1-Hydroxy-2-(methylamino)ethyl]-1,2-benzenediol:oxygen oxidoreductase(deaminating)(flavin-containing) (EC 1.4.3.4), encoded by HGNC:6833 or HGNC:6834.
- H2O + methylammonium + dioxygen => formaldehyde + hydrogen peroxide + ammonium in the cytoplasm. Methylamine oxidase (EC 1.4.3.21, 1.4.3.6), encoded by HGNC:549 or HGNC:550 or HGNC:80.
- H+ + L-tyrosine => CO2 + tyraminium in the cytoplasm. L-Tyrosine carboxy-lyase (EC 4.1.1.25, 4.1.1.28), encoded by HGNC:2719.
- H2O + dioxygen + tyraminium => (4-hydroxyphenyl)acetaldehyde + hydrogen peroxide + ammonium in the cytoplasm. Tyramine:oxygen oxidoreductase(deaminating)(flavin-containing) (cytosol) (EC 1.4.3.21, 1.4.3.22, 1.4.3.4), encoded by HGNC:6833 or HGNC:6834.
- (4-hydroxyphenyl)acetaldehyde + H2O + NADP(3-) => 4-hydroxyphenylacetate + 2 H+ + NADPH(4-) in the cytoplasm. 4-Hydroxyphenylacetaldehyde:NADP+ oxidoreductase, encoded by HGNC:405 or HGNC:409 or HGNC:410 or HGNC:411.
- H+ + NADPH(4-) + dioxygen => hydrogen peroxide + NADP(3-) in the cytoplasm. Hydrogen peroxide synthesis (NADPH dependent) (EC 1.6.3.1), encoded by HGNC:13273 or HGNC:3062.
- L-dopaquinone + glutathionate(1-) <=> 5-S-glutathionyl-L-DOPA in the peroxisome. RE1916, encoded by HGNC:16906.
- dopamine o-quinone + glutathionate(1-) <=> 5-S-glutathionyl-dopamine in the peroxisome. RE2296, encoded by HGNC:16906.
- adrenochrome + glutathionate(1-) <=> 5-S-glutathionyl-adrenochrome hydroquinone in the peroxisome. RE2522, encoded by HGNC:16906.
- noradrenochrome + glutathionate(1-) <=> 5-S-glutathionyl-noradrenochrome hydroquinone in the peroxisome. RE2523, encoded by HGNC:16906.
- L-dopachromate + glutathionate(1-) <=> 5-S-glutathionyl-dopachrome hydroquinone in the peroxisome. RE2524, encoded by HGNC:16906.
- 5,6-dihydroxyindole + glutathionate(1-) <=> 5-S-glutathionyl-aminochrome reduced in the peroxisome. RE2525, encoded by HGNC:16906.

Genes: HGNC:16354, HGNC:249, HGNC:250, HGNC:251, HGNC:252, HGNC:253, HGNC:255, HGNC:256, HGNC:5147, HGNC:405, HGNC:409, HGNC:410, HGNC:411, HGNC:6833, HGNC:6834, HGNC:3579, HGNC:13273, HGNC:3062, HGNC:4892, HGNC:4643, HGNC:549, HGNC:550, HGNC:80, HGNC:9160, HGNC:3465, HGNC:2719, HGNC:16906

Subsystem: Tyrosine metabolism